A KEGG organism pathway
Organism: Oricola thermophila (Prokaryotes > Bacteria > Alphaproteobacteria > Oricola) (part 1 of 8)
Derived from the reference map by orthology, which does not show that the pathway is active here.

Reaction sequence 1
1. Acetyl-[acyl-carrier protein] + Malonyl-[acyl-carrier protein] <=> Acetoacetyl-[acp]. Acetyl-[acyl-carrier protein] + Malonyl-[acyl-carrier protein] <=> Acetoacetyl-[acp] + CO2 + Acyl-carrier protein (R04355, EC 2.3.1.179, 2.3.1.41). Catalysed by 3-oxoacyl-[acyl-carrier-protein] synthase I: fabB (HTY61_14220); 3-oxoacyl-[acyl-carrier-protein] synthase II: HTY61_02540, HTY61_02545, fabF (HTY61_08145).
2. Acetoacetyl-[acp] <=> (3R)-3-Hydroxybutanoyl-[acyl-carrier protein]. (3R)-3-Hydroxybutanoyl-[acyl-carrier protein] + NADP+ <=> Acetoacetyl-[acp] + NADPH + H+ (R04533, EC 1.1.1.100). Catalysed by 3-oxoacyl-[acyl-carrier protein] reductase: HTY61_00390, HTY61_03885, fabG (HTY61_08155), HTY61_12905.
3. (3R)-3-Hydroxybutanoyl-[acyl-carrier protein] <=> But-2-enoyl-[acyl-carrier protein]. (3R)-3-Hydroxybutanoyl-[acyl-carrier protein] <=> But-2-enoyl-[acyl-carrier protein] + H2O (R04428, EC 4.2.1.59). Catalysed by 3-hydroxyacyl-[acyl-carrier protein] dehydratase / trans-2-decenoyl-[acyl-carrier protein] isomerase: fabA (HTY61_14215); 3-hydroxyacyl-[acyl-carrier-protein] dehydratase: fabZ (HTY61_06375).
4. But-2-enoyl-[acyl-carrier protein] <=> Butyryl-[acp]. Butyryl-[acp] + NAD+ <=> But-2-enoyl-[acyl-carrier protein] + NADH + H+ (R04429, EC 1.3.1.9). Catalysed by enoyl-[acyl-carrier protein] reductase I: fabI (HTY61_10745), fabI (HTY61_14225). Alternatively: Butyryl-[acp] + NADP+ <=> But-2-enoyl-[acyl-carrier protein] + NADPH + H+ (R04430, EC 1.3.1.10). Catalysed by enoyl-[acyl-carrier protein] reductase I: fabI.
5. Butyryl-[acp] + Malonyl-[acyl-carrier protein] <=> 3-Oxohexanoyl-[acp]. Butyryl-[acp] + Malonyl-[acyl-carrier protein] <=> 3-Oxohexanoyl-[acp] + CO2 + Acyl-carrier protein (R04952, EC 2.3.1.179, 2.3.1.41). Catalysed by 3-oxoacyl-[acyl-carrier-protein] synthase I: fabB; 3-oxoacyl-[acyl-carrier-protein] synthase II: HTY61_02540, HTY61_02545, fabF.
6. 3-Oxohexanoyl-[acp] <=> (3R)-3-Hydroxyhexanoyl-[acyl-carrier protein]. (3R)-3-Hydroxyhexanoyl-[acyl-carrier protein] + NADP+ <=> 3-Oxohexanoyl-[acp] + NADPH + H+ (R04953, EC 1.1.1.100). Catalysed by 3-oxoacyl-[acyl-carrier protein] reductase: HTY61_00390, HTY61_03885, fabG, HTY61_12905.
7. (3R)-3-Hydroxyhexanoyl-[acyl-carrier protein] <=> trans-Hex-2-enoyl-[acp]. (3R)-3-Hydroxyhexanoyl-[acyl-carrier protein] <=> trans-Hex-2-enoyl-[acp] + H2O (R04954, EC 4.2.1.59). Catalysed by 3-hydroxyacyl-[acyl-carrier protein] dehydratase / trans-2-decenoyl-[acyl-carrier protein] isomerase: fabA; 3-hydroxyacyl-[acyl-carrier-protein] dehydratase: fabZ.
8. trans-Hex-2-enoyl-[acp] <=> Hexanoyl-[acp]. Hexanoyl-[acp] + NAD+ <=> trans-Hex-2-enoyl-[acp] + NADH + H+ (R04955, EC 1.3.1.9). Catalysed by enoyl-[acyl-carrier protein] reductase I: fabI. Alternatively: Hexanoyl-[acp] + NADP+ <=> trans-Hex-2-enoyl-[acp] + NADPH + H+ (R04956, EC 1.3.1.10). Catalysed by enoyl-[acyl-carrier protein] reductase I: fabI.
9. Hexanoyl-[acp] + Malonyl-[acyl-carrier protein] <=> 3-Oxooctanoyl-[acp]. Hexanoyl-[acp] + Malonyl-[acyl-carrier protein] <=> 3-Oxooctanoyl-[acp] + CO2 + Acyl-carrier protein (R04957, EC 2.3.1.179, 2.3.1.41). Catalysed by 3-oxoacyl-[acyl-carrier-protein] synthase I: fabB; 3-oxoacyl-[acyl-carrier-protein] synthase II: HTY61_02540, HTY61_02545, fabF.
10. 3-Oxooctanoyl-[acp] <=> (3R)-3-Hydroxyoctanoyl-[acyl-carrier protein]. (3R)-3-Hydroxyoctanoyl-[acyl-carrier protein] + NADP+ <=> 3-Oxooctanoyl-[acp] + NADPH + H+ (R04536, EC 1.1.1.100). Catalysed by 3-oxoacyl-[acyl-carrier protein] reductase: HTY61_00390, HTY61_03885, fabG, HTY61_12905.
11. (3R)-3-Hydroxyoctanoyl-[acyl-carrier protein] <=> trans-Oct-2-enoyl-[acp]. (3R)-3-Hydroxyoctanoyl-[acyl-carrier protein] <=> trans-Oct-2-enoyl-[acp] + H2O (R04537, EC 4.2.1.59). Catalysed by 3-hydroxyacyl-[acyl-carrier protein] dehydratase / trans-2-decenoyl-[acyl-carrier protein] isomerase: fabA; 3-hydroxyacyl-[acyl-carrier-protein] dehydratase: fabZ.
12. trans-Oct-2-enoyl-[acp] <=> Octanoyl-[acp]. Octanoyl-[acp] + NAD+ <=> trans-Oct-2-enoyl-[acp] + NADH + H+ (R04958, EC 1.3.1.9). Catalysed by enoyl-[acyl-carrier protein] reductase I: fabI. Alternatively: Octanoyl-[acp] + NADP+ <=> trans-Oct-2-enoyl-[acp] + NADPH + H+ (R04959, EC 1.3.1.10). Catalysed by enoyl-[acyl-carrier protein] reductase I: fabI.
13. Octanoyl-[acp] + Malonyl-[acyl-carrier protein] <=> 3-Oxodecanoyl-[acp]. Octanoyl-[acp] + Malonyl-[acyl-carrier protein] <=> 3-Oxodecanoyl-[acp] + CO2 + Acyl-carrier protein (R04960, EC 2.3.1.179, 2.3.1.41). Catalysed by 3-oxoacyl-[acyl-carrier-protein] synthase I: fabB; 3-oxoacyl-[acyl-carrier-protein] synthase II: HTY61_02540, HTY61_02545, fabF.
14. 3-Oxodecanoyl-[acp] <=> (3R)-3-Hydroxydecanoyl-[acyl-carrier protein]. (3R)-3-Hydroxydecanoyl-[acyl-carrier protein] + NADP+ <=> 3-Oxodecanoyl-[acp] + NADPH (R04534, EC 1.1.1.100). Catalysed by 3-oxoacyl-[acyl-carrier protein] reductase: HTY61_00390, HTY61_03885, fabG, HTY61_12905.
15. (3R)-3-Hydroxydecanoyl-[acyl-carrier protein] <=> trans-Dec-2-enoyl-[acp]. (3R)-3-Hydroxydecanoyl-[acyl-carrier protein] <=> trans-Dec-2-enoyl-[acp] + H2O (R04535, EC 4.2.1.59). Catalysed by 3-hydroxyacyl-[acyl-carrier protein] dehydratase / trans-2-decenoyl-[acyl-carrier protein] isomerase: fabA; 3-hydroxyacyl-[acyl-carrier-protein] dehydratase: fabZ.
16. trans-Dec-2-enoyl-[acp] <=> Decanoyl-[acp]. Decanoyl-[acp] + NAD+ <=> trans-Dec-2-enoyl-[acp] + NADH + H+ (R04961, EC 1.3.1.9). Catalysed by enoyl-[acyl-carrier protein] reductase I: fabI. Alternatively: Decanoyl-[acp] + NADP+ <=> trans-Dec-2-enoyl-[acp] + NADPH + H+ (R04962, EC 1.3.1.10). Catalysed by enoyl-[acyl-carrier protein] reductase I: fabI.
17. Decanoyl-[acp] + Malonyl-[acyl-carrier protein] <=> 3-Oxododecanoyl-[acp]. Decanoyl-[acp] + Malonyl-[acyl-carrier protein] <=> 3-Oxododecanoyl-[acp] + CO2 + Acyl-carrier protein (R04963, EC 2.3.1.179, 2.3.1.41). Catalysed by 3-oxoacyl-[acyl-carrier-protein] synthase I: fabB; 3-oxoacyl-[acyl-carrier-protein] synthase II: HTY61_02540, HTY61_02545, fabF.
18. 3-Oxododecanoyl-[acp] <=> (3R)-3-Hydroxydodecanoyl-[acyl-carrier protein]. (3R)-3-Hydroxydodecanoyl-[acyl-carrier protein] + NADP+ <=> 3-Oxododecanoyl-[acp] + NADPH + H+ (R04964, EC 1.1.1.100). Catalysed by 3-oxoacyl-[acyl-carrier protein] reductase: HTY61_00390, HTY61_03885, fabG, HTY61_12905.
19. (3R)-3-Hydroxydodecanoyl-[acyl-carrier protein] <=> trans-Dodec-2-enoyl-[acp]. (3R)-3-Hydroxydodecanoyl-[acyl-carrier protein] <=> trans-Dodec-2-enoyl-[acp] + H2O (R04965, EC 4.2.1.59). Catalysed by 3-hydroxyacyl-[acyl-carrier protein] dehydratase / trans-2-decenoyl-[acyl-carrier protein] isomerase: fabA; 3-hydroxyacyl-[acyl-carrier-protein] dehydratase: fabZ.
20. trans-Dodec-2-enoyl-[acp] <=> Dodecanoyl-[acyl-carrier protein]. Dodecanoyl-[acyl-carrier protein] + NAD+ <=> trans-Dodec-2-enoyl-[acp] + NADH + H+ (R04724, EC 1.3.1.9). Catalysed by enoyl-[acyl-carrier protein] reductase I: fabI. Alternatively: Dodecanoyl-[acyl-carrier protein] + NADP+ <=> trans-Dodec-2-enoyl-[acp] + NADPH + H+ (R04725, EC 1.3.1.10). Catalysed by enoyl-[acyl-carrier protein] reductase I: fabI.
21. Dodecanoyl-[acyl-carrier protein] + Malonyl-[acyl-carrier protein] <=> 3-Oxotetradecanoyl-[acp]. Dodecanoyl-[acyl-carrier protein] + Malonyl-[acyl-carrier protein] <=> 3-Oxotetradecanoyl-[acp] + CO2 + Acyl-carrier protein (R04726, EC 2.3.1.179, 2.3.1.41). Catalysed by 3-oxoacyl-[acyl-carrier-protein] synthase I: fabB; 3-oxoacyl-[acyl-carrier-protein] synthase II: HTY61_02540, HTY61_02545, fabF.
22. 3-Oxotetradecanoyl-[acp] <=> (3R)-3-Hydroxytetradecanoyl-[acyl-carrier protein]. (3R)-3-Hydroxytetradecanoyl-[acyl-carrier protein] + NADP+ <=> 3-Oxotetradecanoyl-[acp] + NADPH + H+ (R04566, EC 1.1.1.100). Catalysed by 3-oxoacyl-[acyl-carrier protein] reductase: HTY61_00390, HTY61_03885, fabG, HTY61_12905.
23. (3R)-3-Hydroxytetradecanoyl-[acyl-carrier protein] <=> trans-Tetradec-2-enoyl-[acp]. (3R)-3-Hydroxytetradecanoyl-[acyl-carrier protein] <=> trans-Tetradec-2-enoyl-[acp] + H2O (R04568, EC 4.2.1.59). Catalysed by 3-hydroxyacyl-[acyl-carrier protein] dehydratase / trans-2-decenoyl-[acyl-carrier protein] isomerase: fabA; 3-hydroxyacyl-[acyl-carrier-protein] dehydratase: fabZ.
24. trans-Tetradec-2-enoyl-[acp] <=> Tetradecanoyl-[acp]. Tetradecanoyl-[acp] + NAD+ <=> trans-Tetradec-2-enoyl-[acp] + NADH + H+ (R04966, EC 1.3.1.9). Catalysed by enoyl-[acyl-carrier protein] reductase I: fabI. Alternatively: Tetradecanoyl-[acp] + NADP+ <=> trans-Tetradec-2-enoyl-[acp] + NADPH + H+ (R04967, EC 1.3.1.10). Catalysed by enoyl-[acyl-carrier protein] reductase I: fabI.
25. Tetradecanoyl-[acp] + Malonyl-[acyl-carrier protein] <=> 3-Oxohexadecanoyl-[acp]. Tetradecanoyl-[acp] + Malonyl-[acyl-carrier protein] <=> 3-Oxohexadecanoyl-[acp] + CO2 + Acyl-carrier protein (R04968, EC 2.3.1.179, 2.3.1.41). Catalysed by 3-oxoacyl-[acyl-carrier-protein] synthase I: fabB; 3-oxoacyl-[acyl-carrier-protein] synthase II: HTY61_02540, HTY61_02545, fabF.
26. 3-Oxohexadecanoyl-[acp] <=> (3R)-3-Hydroxypalmitoyl-[acyl-carrier protein]. (3R)-3-Hydroxypalmitoyl-[acyl-carrier protein] + NADP+ <=> 3-Oxohexadecanoyl-[acp] + NADPH + H+ (R04543, EC 1.1.1.100). Catalysed by 3-oxoacyl-[acyl-carrier protein] reductase: HTY61_00390, HTY61_03885, fabG, HTY61_12905.
27. (3R)-3-Hydroxypalmitoyl-[acyl-carrier protein] <=> trans-Hexadec-2-enoyl-[acp]. (3R)-3-Hydroxypalmitoyl-[acyl-carrier protein] <=> trans-Hexadec-2-enoyl-[acp] + H2O (R04544, EC 4.2.1.59). Catalysed by 3-hydroxyacyl-[acyl-carrier protein] dehydratase / trans-2-decenoyl-[acyl-carrier protein] isomerase: fabA; 3-hydroxyacyl-[acyl-carrier-protein] dehydratase: fabZ.
28. trans-Hexadec-2-enoyl-[acp] <=> Hexadecanoyl-[acp]. Hexadecanoyl-[acp] + NAD+ <=> trans-Hexadec-2-enoyl-[acp] + NADH + H+ (R04969, EC 1.3.1.9). Catalysed by enoyl-[acyl-carrier protein] reductase I: fabI. Alternatively: Hexadecanoyl-[acp] + NADP+ <=> trans-Hexadec-2-enoyl-[acp] + NADPH + H+ (R04970, EC 1.3.1.10). Catalysed by enoyl-[acyl-carrier protein] reductase I: fabI.

Reaction sequence 2
1. Acetyl-CoA + Oxaloacetate <=> Citrate. Citrate + CoA <=> Acetyl-CoA + H2O + Oxaloacetate (R00351, EC 2.3.3.1). Catalysed by citrate synthase: gltA (HTY61_06395).
2. Citrate <=> Isocitrate. Citrate <=> cis-Aconitate + H2O (R01325, EC 4.2.1.3). Catalysed by aconitate hydratase A / 2-methylisocitrate dehydratase: acnA (HTY61_16320). Then: Isocitrate <=> cis-Aconitate + H2O (R01900, EC 4.2.1.3). Catalysed by aconitate hydratase A / 2-methylisocitrate dehydratase: acnA. Alternatively: Citrate <=> Isocitrate (R01324, EC 4.2.1.3). Catalysed by aconitate hydratase A / 2-methylisocitrate dehydratase: acnA.
3. Isocitrate <=> 2-Oxoglutarate. Isocitrate + NADP+ <=> Oxalosuccinate + NADPH + H+ (R01899, EC 1.1.1.42). Catalysed by isocitrate dehydrogenase: HTY61_05905. Then: Oxalosuccinate <=> 2-Oxoglutarate + CO2 (R00268, EC 1.1.1.42). Catalysed by isocitrate dehydrogenase: HTY61_05905. Alternatively: Isocitrate + NADP+ <=> 2-Oxoglutarate + CO2 + NADPH + H+ (R00267, EC 1.1.1.42). Catalysed by isocitrate dehydrogenase: HTY61_05905.
4. 2-Oxoglutarate + Enzyme N6-(lipoyl)lysine => [Dihydrolipoyllysine-residue succinyltransferase] S-succinyldihydrolipoyllysine. 2-Oxoglutarate + Thiamin diphosphate <=> 3-Carboxy-1-hydroxypropyl-ThPP + CO2 (R00621, EC 1.2.4.2). Catalysed by 2-oxoglutarate dehydrogenase E1 component: HTY61_16590. Then: 3-Carboxy-1-hydroxypropyl-ThPP + Enzyme N6-(lipoyl)lysine <=> [Dihydrolipoyllysine-residue succinyltransferase] S-succinyldihydrolipoyllysine + Thiamin diphosphate (R03316, EC 1.2.4.2). Catalysed by 2-oxoglutarate dehydrogenase E1 component: HTY61_16590. Alternatively: 2-Oxoglutarate + Enzyme N6-(lipoyl)lysine <=> [Dihydrolipoyllysine-residue succinyltransferase] S-succinyldihydrolipoyllysine + CO2 (R01700, EC 1.2.4.2). Catalysed by 2-oxoglutarate dehydrogenase E1 component: HTY61_16590.
5. [Dihydrolipoyllysine-residue succinyltransferase] S-succinyldihydrolipoyllysine => Succinyl-CoA + Enzyme N6-(dihydrolipoyl)lysine. Succinyl-CoA + Enzyme N6-(dihydrolipoyl)lysine <=> CoA + [Dihydrolipoyllysine-residue succinyltransferase] S-succinyldihydrolipoyllysine (R02570, EC 2.3.1.61). Catalysed by 2-oxoglutarate dehydrogenase E2 component (dihydrolipoamide succinyltransferase): odhB (HTY61_16595).
6. Enzyme N6-(dihydrolipoyl)lysine <=> Enzyme N6-(lipoyl)lysine. Enzyme N6-(dihydrolipoyl)lysine + NAD+ <=> Enzyme N6-(lipoyl)lysine + NADH + H+ (R07618, EC 1.8.1.4). Catalysed by dihydrolipoyl dehydrogenase: lpdA (HTY61_06800), HTY61_16600.
7. Succinyl-CoA <=> Succinate. ATP + Succinate + CoA <=> ADP + Orthophosphate + Succinyl-CoA (R00405, EC 6.2.1.5). Catalysed by succinyl-CoA synthetase alpha subunit: sucD (HTY61_16585); succinyl-CoA synthetase beta subunit: sucC (HTY61_16575). Alternatively: Succinyl-CoA + Acetate <=> Acetyl-CoA + Succinate (R10343, EC 2.8.3.18). Catalysed by succinyl-CoA:acetate CoA-transferase: HTY61_16725.
8. Succinate <=> Fumarate. Quinone + Succinate <=> Hydroquinone + Fumarate (R02164, EC 1.3.5.1). Catalysed by succinate dehydrogenase flavoprotein subunit: HTY61_16690; succinate dehydrogenase iron-sulfur subunit: HTY61_16700; succinate dehydrogenase cytochrome b subunit: sdhC (HTY61_16680); succinate dehydrogenase membrane anchor subunit: sdhD (HTY61_16685).
9. Fumarate <=> (S)-Malate. (S)-Malate <=> Fumarate + H2O (R01082, EC 4.2.1.2). Catalysed by fumarate hydratase, class I: HTY61_03790; fumarate hydratase, class II: fumC (HTY61_12610).
10. (S)-Malate <=> Oxaloacetate. (S)-Malate + NAD+ <=> Oxaloacetate + NADH + H+ (R00342, EC 1.1.1.37). Catalysed by malate dehydrogenase: mdh (HTY61_16570).

Reaction sequence 3
1. Pyruvate <=> (S)-2-Acetolactate. (S)-2-Acetolactate + CO2 <=> 2 Pyruvate (R00226, EC 2.2.1.6). Catalysed by acetolactate synthase I/II/III large subunit: HTY61_01725, HTY61_01795, HTY61_03515; acetolactate synthase I/III small subunit: ilvN (HTY61_01730).
2. (S)-2-Acetolactate <=> 3-Hydroxy-3-methyl-2-oxobutanoic acid (R05071, EC 1.1.1.86). Catalysed by ketol-acid reductoisomerase: ilvC (HTY61_01765).
3. 3-Hydroxy-3-methyl-2-oxobutanoic acid => (R)-2,3-Dihydroxy-3-methylbutanoate. (R)-2,3-Dihydroxy-3-methylbutanoate + NADP+ <=> 3-Hydroxy-3-methyl-2-oxobutanoic acid + NADPH + H+ (R04440, EC 1.1.1.86). Catalysed by ketol-acid reductoisomerase: ilvC.
  Alternative to steps 2-3: (S)-2-Acetolactate => (R)-2,3-Dihydroxy-3-methylbutanoate. (R)-2,3-Dihydroxy-3-methylbutanoate + NADP+ <=> (S)-2-Acetolactate + NADPH + H+ (R04439, EC 1.1.1.86). Catalysed by ketol-acid reductoisomerase: ilvC.
4. (R)-2,3-Dihydroxy-3-methylbutanoate <=> 3-Methyl-2-oxobutanoic acid. (R)-2,3-Dihydroxy-3-methylbutanoate <=> 3-Methyl-2-oxobutanoic acid + H2O (R04441, EC 4.2.1.9). Catalysed by dihydroxy-acid dehydratase: ilvD (HTY61_18985).
5. 3-Methyl-2-oxobutanoic acid <=> L-Valine. L-Valine + 2-Oxoglutarate <=> 3-Methyl-2-oxobutanoic acid + L-Glutamate (R01214, EC 2.6.1.42). Catalysed by branched-chain amino acid aminotransferase: HTY61_00885, HTY61_09635.
6. New starting compound: 2-Oxobutanoate <=> (S)-2-Aceto-2-hydroxybutanoate. Pyruvate + 2-Oxobutanoate <=> (S)-2-Aceto-2-hydroxybutanoate + CO2 (R08648, EC 2.2.1.6). Catalysed by acetolactate synthase I/II/III large subunit: HTY61_01725, HTY61_01795, HTY61_03515; acetolactate synthase I/III small subunit: ilvN.
7. (S)-2-Aceto-2-hydroxybutanoate <=> (R)-3-Hydroxy-3-methyl-2-oxopentanoate (R05069, EC 1.1.1.86). Catalysed by ketol-acid reductoisomerase: ilvC.
8. (R)-3-Hydroxy-3-methyl-2-oxopentanoate => (R)-2,3-Dihydroxy-3-methylpentanoate. (R)-2,3-Dihydroxy-3-methylpentanoate + NADP+ <=> (R)-3-Hydroxy-3-methyl-2-oxopentanoate + NADPH + H+ (R05068, EC 1.1.1.86). Catalysed by ketol-acid reductoisomerase: ilvC.
9. (R)-2,3-Dihydroxy-3-methylpentanoate <=> (S)-3-Methyl-2-oxopentanoic acid. (R)-2,3-Dihydroxy-3-methylpentanoate <=> (S)-3-Methyl-2-oxopentanoic acid + H2O (R05070, EC 4.2.1.9). Catalysed by dihydroxy-acid dehydratase: ilvD.
10. (S)-3-Methyl-2-oxopentanoic acid <=> L-Isoleucine. L-Isoleucine + 2-Oxoglutarate <=> (S)-3-Methyl-2-oxopentanoic acid + L-Glutamate (R02199, EC 2.6.1.42). Catalysed by branched-chain amino acid aminotransferase: HTY61_00885, HTY61_09635.

Reaction sequence 4
1. 5-Phospho-alpha-D-ribose 1-diphosphate + L-Glutamine <=> 5-Phosphoribosylamine. 5-Phosphoribosylamine + Diphosphate + L-Glutamate <=> L-Glutamine + 5-Phospho-alpha-D-ribose 1-diphosphate + H2O (R01072, EC 2.4.2.14). Catalysed by amidophosphoribosyltransferase: HTY61_08220.
2. 5-Phosphoribosylamine <=> 5'-Phosphoribosylglycinamide. ATP + 5-Phosphoribosylamine + Glycine <=> ADP + Orthophosphate + 5'-Phosphoribosylglycinamide (R04144, EC 6.3.4.13). Catalysed by phosphoribosylamine---glycine ligase: purD (HTY61_10895).
3. 5'-Phosphoribosylglycinamide <=> 5'-Phosphoribosyl-N-formylglycinamide. 10-Formyltetrahydrofolate + 5'-Phosphoribosylglycinamide <=> Tetrahydrofolate + 5'-Phosphoribosyl-N-formylglycinamide (R04325, EC 2.1.2.2). Catalysed by phosphoribosylglycinamide formyltransferase 1: HTY61_07985.
4. 5'-Phosphoribosyl-N-formylglycinamide <=> 2-(Formamido)-N1-(5'-phosphoribosyl)acetamidine. ATP + 5'-Phosphoribosyl-N-formylglycinamide + L-Glutamine + H2O <=> ADP + Orthophosphate + 2-(Formamido)-N1-(5'-phosphoribosyl)acetamidine + L-Glutamate (R04463, EC 6.3.5.3). Catalysed by phosphoribosylformylglycinamidine synthase subunit PurS: purS (HTY61_05990); phosphoribosylformylglycinamidine synthase subunit PurQ / glutaminase: purQ (HTY61_05980); phosphoribosylformylglycinamidine synthase subunit PurL: purL (HTY61_05960).
5. 2-(Formamido)-N1-(5'-phosphoribosyl)acetamidine <=> Aminoimidazole ribotide. ATP + 2-(Formamido)-N1-(5'-phosphoribosyl)acetamidine <=> ADP + Orthophosphate + Aminoimidazole ribotide (R04208, EC 6.3.3.1). Catalysed by phosphoribosylformylglycinamidine cyclo-ligase: HTY61_07980.
6. Aminoimidazole ribotide <=> 5-Carboxyamino-1-(5-phospho-D-ribosyl)imidazole. ATP + Aminoimidazole ribotide + HCO3- <=> ADP + Orthophosphate + 5-Carboxyamino-1-(5-phospho-D-ribosyl)imidazole (R07404, EC 6.3.4.18). Catalysed by 5-(carboxyamino)imidazole ribonucleotide synthase: HTY61_19065.
7. 5-Carboxyamino-1-(5-phospho-D-ribosyl)imidazole <=> 1-(5-Phospho-D-ribosyl)-5-amino-4-imidazolecarboxylate (R07405, EC 5.4.99.18). Catalysed by 5-(carboxyamino)imidazole ribonucleotide mutase: purE (HTY61_19070).
8. 1-(5-Phospho-D-ribosyl)-5-amino-4-imidazolecarboxylate <=> 1-(5'-Phosphoribosyl)-5-amino-4-(N-succinocarboxamide)-imidazole. ATP + 1-(5-Phospho-D-ribosyl)-5-amino-4-imidazolecarboxylate + L-Aspartate <=> ADP + Orthophosphate + 1-(5'-Phosphoribosyl)-5-amino-4-(N-succinocarboxamide)-imidazole (R04591, EC 6.3.2.6). Catalysed by phosphoribosylaminoimidazole-succinocarboxamide synthase: HTY61_05995.
9. 1-(5'-Phosphoribosyl)-5-amino-4-(N-succinocarboxamide)-imidazole <=> 1-(5'-Phosphoribosyl)-5-amino-4-imidazolecarboxamide. 1-(5'-Phosphoribosyl)-5-amino-4-(N-succinocarboxamide)-imidazole <=> Fumarate + 1-(5'-Phosphoribosyl)-5-amino-4-imidazolecarboxamide (R04559, EC 4.3.2.2). Catalysed by adenylosuccinate lyase: HTY61_06020.
10. 1-(5'-Phosphoribosyl)-5-amino-4-imidazolecarboxamide <=> 1-(5'-Phosphoribosyl)-5-formamido-4-imidazolecarboxamide. 10-Formyltetrahydrofolate + 1-(5'-Phosphoribosyl)-5-amino-4-imidazolecarboxamide <=> Tetrahydrofolate + 1-(5'-Phosphoribosyl)-5-formamido-4-imidazolecarboxamide (R04560, EC 2.1.2.3). Catalysed by phosphoribosylaminoimidazolecarboxamide formyltransferase / IMP cyclohydrolase: purH (HTY61_17405).
11. 1-(5'-Phosphoribosyl)-5-formamido-4-imidazolecarboxamide <=> IMP. IMP + H2O <=> 1-(5'-Phosphoribosyl)-5-formamido-4-imidazolecarboxamide (R01127, EC 3.5.4.10). Catalysed by phosphoribosylaminoimidazolecarboxamide formyltransferase / IMP cyclohydrolase: purH.

Reaction sequence 5
1. 5-Phospho-alpha-D-ribose 1-diphosphate <=> 1-(5-Phospho-D-ribosyl)-ATP. 1-(5-Phospho-D-ribosyl)-ATP + Diphosphate <=> ATP + 5-Phospho-alpha-D-ribose 1-diphosphate (R01071, EC 2.4.2.17). Catalysed by ATP phosphoribosyltransferase: HTY61_12595; ATP phosphoribosyltransferase regulatory subunit: HTY61_12590.
2. 1-(5-Phospho-D-ribosyl)-ATP <=> Phosphoribosyl-AMP. 1-(5-Phospho-D-ribosyl)-ATP + H2O <=> Phosphoribosyl-AMP + Diphosphate (R04035, EC 3.6.1.31). Catalysed by phosphoribosyl-ATP pyrophosphohydrolase: HTY61_15820.
3. Phosphoribosyl-AMP <=> 5-(5-Phospho-D-ribosylaminoformimino)-1-(5-phosphoribosyl)-imidazole-4-carboxamide. Phosphoribosyl-AMP + H2O <=> 5-(5-Phospho-D-ribosylaminoformimino)-1-(5-phosphoribosyl)-imidazole-4-carboxamide (R04037, EC 3.5.4.19). Catalysed by phosphoribosyl-AMP cyclohydrolase: hisI (HTY61_06210).
4. 5-(5-Phospho-D-ribosylaminoformimino)-1-(5-phosphoribosyl)-imidazole-4-carboxamide <=> N-(5'-Phospho-D-1'-ribulosylformimino)-5-amino-1-(5''-phospho-D-ribosyl)-4-imidazolecarboxamide (R04640, EC 5.3.1.16). Catalysed by phosphoribosylformimino-5-aminoimidazole carboxamide ribotide isomerase: hisA (HTY61_15830).
5. N-(5'-Phospho-D-1'-ribulosylformimino)-5-amino-1-(5''-phospho-D-ribosyl)-4-imidazolecarboxamide <=> D-erythro-1-(Imidazol-4-yl)glycerol 3-phosphate. N-(5'-Phospho-D-1'-ribulosylformimino)-5-amino-1-(5''-phospho-D-ribosyl)-4-imidazolecarboxamide + L-Glutamine <=> D-erythro-1-(Imidazol-4-yl)glycerol 3-phosphate + 1-(5'-Phosphoribosyl)-5-amino-4-imidazolecarboxamide + L-Glutamate (R04558, EC 4.3.2.10). Catalysed by imidazole glycerol-phosphate synthase subunit HisF: hisF (HTY61_15825); imidazole glycerol-phosphate synthase subunit HisH: hisH (HTY61_15835).
6. D-erythro-1-(Imidazol-4-yl)glycerol 3-phosphate <=> 3-(Imidazol-4-yl)-2-oxopropyl phosphate. D-erythro-1-(Imidazol-4-yl)glycerol 3-phosphate <=> 3-(Imidazol-4-yl)-2-oxopropyl phosphate + H2O (R03457, EC 4.2.1.19). Catalysed by imidazoleglycerol-phosphate dehydratase: hisB (HTY61_15845).
7. 3-(Imidazol-4-yl)-2-oxopropyl phosphate <=> L-Histidinol phosphate. L-Histidinol phosphate + 2-Oxoglutarate <=> 3-(Imidazol-4-yl)-2-oxopropyl phosphate + L-Glutamate (R03243, EC 2.6.1.9). Catalysed by histidinol-phosphate aminotransferase: HTY61_09030, HTY61_17610.
8. L-Histidinol phosphate <=> L-Histidinol. L-Histidinol phosphate + H2O <=> L-Histidinol + Orthophosphate (R03013, EC 3.1.3.15). Catalysed by histidinol-phosphatase: hisN (HTY61_18835).
9. L-Histidinol <=> L-Histidinal. L-Histidinol + NAD+ <=> L-Histidinal + NADH + H+ (R03012, EC 1.1.1.23). Catalysed by histidinol dehydrogenase: hisD (HTY61_01260).
10. L-Histidinal <=> L-Histidine. L-Histidinal + H2O + NAD+ <=> L-Histidine + NADH + H+ (R01163, EC 1.1.1.23). Catalysed by histidinol dehydrogenase: hisD.

Reaction sequence 6
1. alpha-D-Glucose <=> alpha-D-Glucose 6-phosphate. ATP + alpha-D-Glucose <=> ADP + alpha-D-Glucose 6-phosphate (R01786, EC 2.7.1.2). Catalysed by glucokinase: glk (HTY61_06575), HTY61_15600.
2. alpha-D-Glucose 6-phosphate <=> D-Fructose 6-phosphate (R13199, EC 5.3.1.9). Catalysed by glucose-6-phosphate isomerase: pgi (HTY61_13745).
3. D-Fructose 6-phosphate <=> D-Fructose 1,6-bisphosphate. ATP + D-Fructose 6-phosphate <=> ADP + D-Fructose 1,6-bisphosphate (R00756, EC 2.7.1.11). Catalysed by 6-phosphofructokinase 2: HTY61_06570; ATP-dependent phosphofructokinase / diphosphate-dependent phosphofructokinase: HTY61_01145.
4. D-Fructose 1,6-bisphosphate <=> Glycerone phosphate + D-Glyceraldehyde 3-phosphate (R01068, EC 4.1.2.13). Catalysed by fructose-bisphosphate aldolase, class I: HTY61_19240; fructose-bisphosphate aldolase, class II: HTY61_17090.
5. Glycerone phosphate <=> D-Glyceraldehyde 3-phosphate. D-Glyceraldehyde 3-phosphate <=> Glycerone phosphate (R01015, EC 5.3.1.1). Catalysed by triosephosphate isomerase (TIM): HTY61_06440.
6. D-Glyceraldehyde 3-phosphate <=> 3-Phospho-D-glyceroyl phosphate. D-Glyceraldehyde 3-phosphate + Orthophosphate + NAD+ <=> 3-Phospho-D-glyceroyl phosphate + NADH + H+ (R01061, EC 1.2.1.12). Catalysed by glyceraldehyde 3-phosphate dehydrogenase (phosphorylating): gap (HTY61_19260).
7. 3-Phospho-D-glyceroyl phosphate <=> 3-Phospho-D-glycerate. ATP + 3-Phospho-D-glycerate <=> ADP + 3-Phospho-D-glyceroyl phosphate (R01512, EC 2.7.2.3). Catalysed by phosphoglycerate kinase: HTY61_19245.
8. 3-Phospho-D-glycerate <=> 2-Phospho-D-glycerate. 2-Phospho-D-glycerate <=> 3-Phospho-D-glycerate (R01518, EC 5.4.2.11). Catalysed by 2,3-bisphosphoglycerate-dependent phosphoglycerate mutase: HTY61_15585.
9. 2-Phospho-D-glycerate <=> Phosphoenolpyruvate. 2-Phospho-D-glycerate <=> Phosphoenolpyruvate + H2O (R00658, EC 4.2.1.11). Catalysed by enolase 1/2/3: eno (HTY61_05275), eno (HTY61_06835).
10. Phosphoenolpyruvate <=> Pyruvate. ATP + Pyruvate <=> ADP + Phosphoenolpyruvate (R00200, EC 2.7.1.40). Catalysed by pyruvate kinase: pyk (HTY61_19045).

Reaction sequence 7
1. L-Aspartate <=> 4-Phospho-L-aspartate. ATP + L-Aspartate <=> ADP + 4-Phospho-L-aspartate (R00480, EC 2.7.2.4). Catalysed by aspartate kinase: HTY61_17995.
2. 4-Phospho-L-aspartate <=> L-Aspartate 4-semialdehyde. L-Aspartate 4-semialdehyde + Orthophosphate + NADP+ <=> 4-Phospho-L-aspartate + NADPH + H+ (R02291, EC 1.2.1.11). Catalysed by aspartate-semialdehyde dehydrogenase: HTY61_16065.
3. L-Aspartate 4-semialdehyde <=> (2S,4S)-4-Hydroxy-2,3,4,5-tetrahydrodipicolinate. L-Aspartate 4-semialdehyde + Pyruvate <=> (2S,4S)-4-Hydroxy-2,3,4,5-tetrahydrodipicolinate + H2O (R10147, EC 4.3.3.7). Catalysed by 4-hydroxy-tetrahydrodipicolinate synthase: HTY61_08510, dapA (HTY61_11310).
4. (2S,4S)-4-Hydroxy-2,3,4,5-tetrahydrodipicolinate <=> 2,3,4,5-Tetrahydrodipicolinate. 2,3,4,5-Tetrahydrodipicolinate + NAD+ + H2O <=> (2S,4S)-4-Hydroxy-2,3,4,5-tetrahydrodipicolinate + NADH + H+ (R04198, EC 1.17.1.8). Catalysed by 4-hydroxy-tetrahydrodipicolinate reductase: HTY61_15590. Alternatively: 2,3,4,5-Tetrahydrodipicolinate + NADP+ + H2O <=> (2S,4S)-4-Hydroxy-2,3,4,5-tetrahydrodipicolinate + NADPH + H+ (R04199, EC 1.17.1.8). Catalysed by 4-hydroxy-tetrahydrodipicolinate reductase: HTY61_15590.
5. 2,3,4,5-Tetrahydrodipicolinate <=> N-Succinyl-2-L-amino-6-oxoheptanedioate. Succinyl-CoA + 2,3,4,5-Tetrahydrodipicolinate + H2O <=> CoA + N-Succinyl-2-L-amino-6-oxoheptanedioate (R04365, EC 2.3.1.117). Catalysed by 2,3,4,5-tetrahydropyridine-2,6-dicarboxylate N-succinyltransferase: dapD (HTY61_13595).
6. N-Succinyl-2-L-amino-6-oxoheptanedioate <=> N-Succinyl-LL-2,6-diaminoheptanedioate. N-Succinyl-LL-2,6-diaminoheptanedioate + 2-Oxoglutarate <=> N-Succinyl-2-L-amino-6-oxoheptanedioate + L-Glutamate (R04475, EC 2.6.1.17). Catalysed by acetylornithine/N-succinyldiaminopimelate aminotransferase: HTY61_13315.
7. N-Succinyl-LL-2,6-diaminoheptanedioate <=> LL-2,6-Diaminoheptanedioate. N-Succinyl-LL-2,6-diaminoheptanedioate + H2O <=> Succinate + LL-2,6-Diaminoheptanedioate (R02734, EC 3.5.1.18). Catalysed by succinyl-diaminopimelate desuccinylase: HTY61_02515, HTY61_11320, dapE (HTY61_13610).
8. LL-2,6-Diaminoheptanedioate <=> meso-2,6-Diaminoheptanedioate (R02735, EC 5.1.1.7). Catalysed by diaminopimelate epimerase: HTY61_16530.
9. meso-2,6-Diaminoheptanedioate <=> L-Lysine. meso-2,6-Diaminoheptanedioate <=> L-Lysine + CO2 (R00451, EC 4.1.1.20). Catalysed by diaminopimelate decarboxylase: lysA (HTY61_17550).

Reaction sequence 8
1. Oxaloacetate <=> Phosphoenolpyruvate. ATP + Oxaloacetate <=> ADP + Phosphoenolpyruvate + CO2 (R00341, EC 4.1.1.49). Catalysed by phosphoenolpyruvate carboxykinase (ATP): HTY61_15780.
2. Phosphoenolpyruvate <=> 2-Phospho-D-glycerate. Reaction R00658 (eno), as in step 9 of reaction sequence 6.
3. 2-Phospho-D-glycerate <=> 3-Phospho-D-glycerate. Reaction R01518 (HTY61_15585), as in step 8 of reaction sequence 6.
4. 3-Phospho-D-glycerate <=> 3-Phospho-D-glyceroyl phosphate. Reaction R01512 (HTY61_19245), as in step 7 of reaction sequence 6.
5. 3-Phospho-D-glyceroyl phosphate <=> D-Glyceraldehyde 3-phosphate. Reaction R01061 (gap), as in step 6 of reaction sequence 6.
6. D-Glyceraldehyde 3-phosphate <=> Glycerone phosphate. Reaction R01015 (HTY61_06440), as in step 5 of reaction sequence 6.
7. Glycerone phosphate + D-Glyceraldehyde 3-phosphate <=> D-Fructose 1,6-bisphosphate. Reaction R01068 (HTY61_19240, HTY61_17090), as in step 4 of reaction sequence 6.
8. D-Fructose 1,6-bisphosphate <=> D-Fructose 6-phosphate. D-Fructose 1,6-bisphosphate + H2O <=> D-Fructose 6-phosphate + Orthophosphate (R00762, EC 3.1.3.11). Catalysed by fructose-1,6-bisphosphatase II / sedoheptulose-1,7-bisphosphatase: glpX (HTY61_04655).

Reaction sequence 9
1. Phosphoenolpyruvate + D-Erythrose 4-phosphate <=> 2-Dehydro-3-deoxy-D-arabino-heptonate 7-phosphate. Phosphoenolpyruvate + D-Erythrose 4-phosphate + H2O <=> 2-Dehydro-3-deoxy-D-arabino-heptonate 7-phosphate + Orthophosphate (R01826, EC 2.5.1.54). Catalysed by 3-deoxy-7-phosphoheptulonate synthase: HTY61_03825.
2. 2-Dehydro-3-deoxy-D-arabino-heptonate 7-phosphate <=> 3-Dehydroquinate. 2-Dehydro-3-deoxy-D-arabino-heptonate 7-phosphate <=> 3-Dehydroquinate + Orthophosphate (R03083, EC 4.2.3.4). Catalysed by 3-dehydroquinate synthase: HTY61_17695.
3. 3-Dehydroquinate <=> 3-Dehydroshikimate. 3-Dehydroquinate <=> 3-Dehydroshikimate + H2O (R03084, EC 4.2.1.10). Catalysed by 3-dehydroquinate dehydratase II: aroQ (HTY61_05810).
4. 3-Dehydroshikimate <=> Shikimate. Shikimate + NADP+ <=> 3-Dehydroshikimate + NADPH + H+ (R02413, EC 1.1.1.25). Catalysed by shikimate dehydrogenase: HTY61_15915.
5. Shikimate <=> Shikimate 3-phosphate. ATP + Shikimate <=> ADP + Shikimate 3-phosphate (R02412, EC 2.7.1.71). Catalysed by shikimate kinase: HTY61_17700.
6. Shikimate 3-phosphate <=> 5-O-(1-Carboxyvinyl)-3-phosphoshikimate. Phosphoenolpyruvate + Shikimate 3-phosphate <=> Orthophosphate + 5-O-(1-Carboxyvinyl)-3-phosphoshikimate (R03460, EC 2.5.1.19). Catalysed by 3-phosphoshikimate 1-carboxyvinyltransferase: HTY61_04175, HTY61_14620.
7. 5-O-(1-Carboxyvinyl)-3-phosphoshikimate <=> Chorismate. 5-O-(1-Carboxyvinyl)-3-phosphoshikimate <=> Chorismate + Orthophosphate (R01714, EC 4.2.3.5). Catalysed by chorismate synthase: aroC (HTY61_10755).

The pathway described above: Metabolic pathways - Oricola thermophila
KEGG pathway orm01100
Class: Pathway map
